# Ethylbenzene degradation - Azoarcus olearius DQS-4
KEGG pathway aoa00642
Organism: Azoarcus olearius DQS-4 (Prokaryotes > Bacteria > Betaproteobacteria > Azoarcus)
Derived from the reference map by orthology, which does not show that the pathway is active here.
Class: Metabolism > Xenobiotics biodegradation and metabolism

Reactions
  Ethylbenzene => Styrene. Ethylbenzene <=> Styrene + 2 H+ (R05424, EC 1.14.12.12). Catalysed by naphthalene 1,2-dioxygenase ferredoxin component: dqs_2671; naphthalene 1,2-dioxygenase ferredoxin reductase component: dqs_2674.
  Ethylbenzene => (S)-1-Phenylethanol. Ethylbenzene + Oxygen + NADH + H+ <=> (S)-1-Phenylethanol + NAD+ + H2O (R05425, EC 1.14.12.12). Catalysed by naphthalene 1,2-dioxygenase ferredoxin component: dqs_2671; naphthalene 1,2-dioxygenase ferredoxin reductase component: dqs_2674.
  Acetophenone => 2-Hydroxyacetophenone. 2 Acetophenone + Oxygen <=> 2 2-Hydroxyacetophenone (R05427, EC 1.14.12.12). Catalysed by naphthalene 1,2-dioxygenase ferredoxin component: dqs_2671; naphthalene 1,2-dioxygenase ferredoxin reductase component: dqs_2674.
  Benzoylacetyl-CoA => Acetyl-CoA + Benzoyl-CoA. Benzoylacetyl-CoA + CoA <=> Benzoyl-CoA + Acetyl-CoA (R05506, EC 2.3.1.16). Catalysed by acetyl-CoA acyltransferase: dqs_0480.
  (S)-1-Phenylethanol => Acetophenone. (S)-1-Phenylethanol + Oxygen + NADH + H+ <=> Acetophenone + NAD+ + 2 H2O (R05426, EC 1.14.12.12). Catalysed by naphthalene 1,2-dioxygenase ferredoxin component: dqs_2671; naphthalene 1,2-dioxygenase ferredoxin reductase component: dqs_2674.
